SRR9206218.asm1 (Gibbons-Lab/2021_microbiome_course_data): Pyrimidine metabolism
Organism: an organism or community that the file does not name
21 reactions and 7 genes.
The model file names no subsystems; reactions are grouped by the subsystem or pathway that their identifiers have in BiGG, VMH, KEGG or MetaCyc, so a group may be only a fragment of its pathway.

reaction | equation | compartment | EC | gene rule | PMID
DATP:uridine 5'-phosphotransferase | DATP + Uridine -> DADP + H+ + UMP | cytosol | 2.7.1.48 | k141_701_160 | -
DCMP deaminase | DCMP + H2O + H+ -> DUMP + Ammonium | cytosol | 3.5.4.12 | k141_388_96 | -
DGTP:uridine 5'-phosphotransferase | DGTP + Uridine -> DGDP + H+ + UMP | cytosol | 2.7.1.48 | k141_701_160 | -
Dihydropyrimidinase | 5,6-dihydrouracil + H2O -> N-Carbamoyl-beta-alanine + H+ | cytosol | 3.5.2.2 | k141_1153_65 | -
Beta-ureidopropionase | N-Carbamoyl-beta-alanine + H2O + 2 H+ -> Beta-Alanine + CO2 + Ammonium | cytosol | 3.5.1.6 | k141_1309_2 | -
DTTP:uridine 5'-phosphotransferase | DTTP + Uridine -> DTDP + H+ + UMP | cytosol | 2.7.1.48 | k141_701_160 | -
Pyrimidine-nucleoside phosphorylase (cytosine) | Cytosine + Alpha-D-Ribose 1-phosphate <-> Cytidine + Phosphate | cytosol | 2.4.2.2 | - | -
DATP:cytidine 5'-phosphotransferase | Cytidine + DATP -> CMP + DADP + H+ | cytosol | 2.7.1.48 | k141_701_160 | -
DCTP:cytidine 5'-phosphotransferase | Cytidine + DCTP -> CMP + DCDP + H+ | cytosol | 2.7.1.48 | k141_701_160 | -
DGTP:cytidine 5'-phosphotransferase | Cytidine + DGTP -> CMP + DGDP + H+ | cytosol | 2.7.1.48 | k141_701_160 | -
DTTP:cytidine 5'-phosphotransferase | Cytidine + DTTP -> CMP + DTDP + H+ | cytosol | 2.7.1.48 | k141_701_160 | -
DUTP:cytidine 5'-phosphotransferase | Cytidine + DUTP <-> CMP + DUDP + H+ | cytosol | 2.7.1.48 | k141_701_160 | -
ITP:cytidine 5'-phosphotransferase | Cytidine + ITP -> CMP + H+ + IDP | cytosol | 2.7.1.48 | k141_49_28 or k141_701_160 | -
Pyruvate kinase(5) | H+ + IDP + Phosphoenolpyruvate -> ITP + Pyruvate | cytosol | 2.7.1.40 | k141_1321_108 | -
Uridine kinase (ITP:Uridine) | ITP + Uridine -> H+ + IDP + UMP | cytosol | 2.7.1.48 | k141_49_28 or k141_701_160 | -
UTP:cytidine 5'-phosphotransferase | Cytidine + UTP -> CMP + H+ + UDP | cytosol | 2.7.1.48 | k141_701_160 | -
RNTR3_2 | CTP + Reduced FMN -> DCTP + FMN C17H19N4O9P + H2O | cytosol | - | k141_652_23 | -
DCTP:uridine 5'-phosphotransferase | DCTP + Uridine -> DCDP + H+ + UMP | cytosol | 2.7.1.48 | k141_701_160 | -
RNTR4_2 | Reduced FMN + UTP -> DUTP + FMN C17H19N4O9P + H2O | cytosol | - | k141_652_23 | -
DUTP:uridine 5'-phosphotransferase | DUTP + Uridine -> DUDP + H+ + UMP | cytosol | 2.7.1.48 | k141_701_160 | -
UTP:uridine 5'-phosphotransferase | Uridine + UTP -> H+ + UDP + UMP | cytosol | 2.7.1.48 | k141_701_160 | -